AGORA2 Staphylococcus aureus subsp aureus T0131: Tryptophan metabolism
Organism: Staphylococcus aureus subsp aureus T0131
9 reactions and 14 genes.

1. Acetyl Coenzyme A C-Acetyltransferase (ACACT1r), EC 2.3.1.9
   2 Acetyl-CoA ⇌ Acetoacetyl-CoA + CoA  (cytosol)
   Genes: (SAT0131_RS03065 or SAT0131_RS01680 or SAT0131_RS01005) or (SAT0131_RS03065 or SAT0131_RS01680)
   Rhea 21039; KEGG R00238; MetaNetX MNXR95194

2. anthranilate synthase (ANS), EC 4.1.3.27
   chorismate + L-glutamine → anthranilate + L-glutamate + H+ + Pyruvate  (cytosol)
   Genes: 1006543.3.1333_1.peg or 1006543.3.1334_2.peg
   MetaNetX MNXR32743

3. anthranilate phosphoribosyltransferase (ANPRT), EC 2.4.2.18
   anthranilate + 5-Phospho-alpha-D-ribose 1-diphosphate → Diphosphate + N-(5-Phospho-D-ribosyl)anthranilate  (cytosol)
   Genes: 1006543.3.1335_5.peg
   MetaNetX MNXR68365

4. phosphoribosylanthranilate isomerase (PRAI), EC 5.3.1.24
   N-(5-Phospho-D-ribosyl)anthranilate ⇌ 1-(2-Carboxyphenylamino)-1-deoxy-D-ribulose 5-phosphate  (cytosol)
   Genes: 1006543.3.1337_6.peg
   MetaNetX MNXR4422

5. indole-3-glycerol-phosphate synthase (IGPS), EC 4.1.1.48
   1-(2-Carboxyphenylamino)-1-deoxy-D-ribulose 5-phosphate + H+ → C-(3-Indolyl)-glycerol 3-phosphate + CO2 + H2O  (cytosol)
   Genes: 1006543.3.1336_9.peg
   MetaNetX MNXR3091

6. tryptophan synthase (indoleglycerol phosphate) (TRPS1), EC 4.2.1.20
   C-(3-Indolyl)-glycerol 3-phosphate + L-serine → Glyceraldehyde 3-phosphate + H2O + L-tryptophan  (cytosol)
   Genes: 1006543.3.1338_11.peg or 1006543.3.1339_10.peg
   MetaNetX MNXR7565

7. (1S,2R)-1-C-(indol-3-yl)glycerol 3-phosphate (TRPS3r), EC 4.2.1.20
   C-(3-Indolyl)-glycerol 3-phosphate ⇌ Glyceraldehyde 3-phosphate + Indole  (cytosol)
   Genes: SAT0131_RS07105 and SAT0131_RS07100
   MetaNetX MNXR9546

8. tryptophan synthase (indole) (TRPS2), EC 4.2.1.122, 4.2.1.20
   Indole + L-serine → H2O + L-tryptophan  (cytosol)
   Genes: SAT0131_RS07100 and SAT0131_RS07105

9. anthranilate synthase 2 (ANS2), EC 4.1.3.27
   chorismate + Ammonium → anthranilate + H2O + H+ + Pyruvate  (cytosol)
   Genes: SAT0131_RS07075 and SAT0131_RS07080
   MetaNetX MNXR81688